165179.0 (lanl/friendlyNets): Cysteine and methionine metabolism
Organism: Segatella copri
15 reactions and 14 genes.
The model file names no subsystems; reactions are grouped by the subsystem or pathway that their identifiers have in BiGG, VMH, KEGG or MetaCyc, so a group may be only a fragment of its pathway.

reaction | equation | compartment | EC | gene rule | PMID
rxn00423_c0: acetyl-CoA:L-serine O-acetyltransferase | Acetyl-CoA + L-Serine => CoA + O-Acetyl-L-serine | cytosol | 2.3.1.30 | QNT65133.1 or QNT67974.1 or QNT67890.1 | -
rxn00649_c0: O3-acetyl-L-serine:hydrogen-sulfide 2-amino-2-carboxyethyltransferase | H2S + O-Acetyl-L-serine => Acetate + L-Cysteine | cytosol | 2.5.1.47, 2.5.1.65 | QNT66761.1 | -
rxn02246_c0: O3-Acetyl-L-serine acetate-lyase (adding hydrogen sulfide) | S-sulfocysteine + Acetate + H+ => H2S2O3 + O-Acetyl-L-serine | cytosol | 2.5.1.47, 2.5.1.48 | - | -
rxn06078_c0: O-acetyl-L-homoserine acetate-lyase (L-homocysteine forming) | O-Acetyl-L-homoserine + H2S2O3 + trdrd => Acetate + H+ + Sulfite + Homocysteine + trdox | cytosol | - | QNT66760.1 or QNT65354.1 or QNT66263.1 | -
rxn00693_c0: 5-Methyltetrahydrofolate:L-homocysteine S-methyltransferase | Homocysteine + 5-Methyltetrahydrofolate <=> L-Methionine + Tetrahydrofolate | cytosol | 2.1.1.13 | QNT66428.1 or QNT66011.1 | -
rxn00126_c0: ATP:L-methionine S-adenosyltransferase | L-Methionine + H2O + ATP => S-Adenosyl-L-methionine + Phosphate + PPi + H+ | cytosol | 2.5.1.6 | QNT67109.1 | -
rxn00647_c0: L-Cysteine:2-oxoglutarate aminotransferase | 2-Oxoglutarate + L-Cysteine <=> Mercaptopyruvate + L-Glutamate | cytosol | 2.6.1.1, 2.6.1.3 | QNT66331.1 or QNT67620.1 | -
rxn15395_c0: O-Succinyl-L-homoserine succinate-lyase (adding cysteine) | L-Cysteine + O-Succinyl-L-homoserine <=> (2R)-2-azaniumyl-4-{[(2R)-2-azaniumyl-2-carboxylatoethyl]sulfanyl}butanoate + Succinate + H+ | cytosol | 2.5.1.48, 4.2.99.9 | QNT66760.1 or QNT65354.1 or QNT66263.1 | -
rxn01021_c0: Methylthioadenosine methylthioribohydrolase | 5-Methylthioadenosine + H2O <=> Adenine + 5-Methylthio-D-ribose | cytosol | 3.2.2.16, 3.2.2.9 | QNT67750.1 and QNT67750.1 | -
rxn00143_c0: S-Adenosyl-L-homocysteine homocysteinylribohydrolase | S-Adenosyl-homocysteine + H2O <=> Adenine + S-Ribosylhomocysteine | cytosol | 3.2.2.9 | QNT67750.1 | -
rxn00952_c0: O-acetyl-L-homoserine:hydrogen sulfide S-(3-amino-3-carboxypropyl)transferase | H2S + O-Acetyl-L-homoserine => Acetate + Homocysteine | cytosol | 2.5.1.49, 4.2.99.10 | QNT66760.1 or QNT65354.1 or QNT66263.1 | -
rxn01304_c0: Succinyl-CoA:L-homoserine O-succinyltransferase | Succinyl-CoA + L-Homoserine => CoA + O-Succinyl-L-homoserine | cytosol | 2.3.1.46 | QNT65800.1 | -
rxn05957_c0: O4-succinyl-L-homoserine:hydrogen sulfide S-(3-amino-3-carboxypropyl)transferase | O-Succinyl-L-homoserine + H2S => Succinate + Homocysteine | cytosol | 2.5.1.-, 2.5.1.48 | QNT66760.1 or QNT65354.1 or QNT66263.1 | -
rxn00141_c0: S-Adenosyl-L-homocysteine hydrolase | H2O + S-Adenosyl-homocysteine => Homocysteine + Adenosine | cytosol | 3.3.1.1 | - | -
rxn01736_c0: Coenzyme A:oxidized-glutathione oxidoreductase | L-Cystine + Sulfate => L-Cysteine + S-sulfocysteine | cytosol | 1.8.4.3 | - | -

Genes: QNT65133.1, QNT67974.1, QNT67890.1, QNT67750.1, QNT66761.1, QNT66760.1, QNT65354.1, QNT66263.1, QNT67109.1, QNT66331.1, QNT67620.1, QNT66428.1, QNT66011.1, QNT65800.1